AGORA2 Streptococcus mutans TCI 196: Terpenoid backbone biosynthesis
Organism: Streptococcus mutans TCI 196
6 reactions and 3 genes.

1. 4-(cytidine 5-diphospho)-2-C-methyl-D-erythritol kinase, EC 2.7.1.148
   4-(cytidine 5-diphospho)-2-C-methyl-D-erythritol + ATP => 2-phospho-4-(cytidine 5-diphospho)-2-C-methyl-D-erythritol + ADP + proton  (cytosol)
   Genes: K9M_RS0108805

2. Hexaprenyl-pyrophosphate-synthase, EC 2.5.1.83
   Farnesyl diphosphate + 3 Isopentenyl diphosphate => all-trans-Hexaprenyl diphosphate + 3 Diphosphate  (cytosol)

3. trans-hexaprenyltranstransferase, EC 2.5.1.30
   all-trans-Hexaprenyl diphosphate + Isopentenyl diphosphate => all-trans-Heptaprenyl diphosphate + Diphosphate  (cytosol)

4. all-trans-Heptaprenyltransferase, EC 2.5.1.90
   all-trans-Heptaprenyl diphosphate + Isopentenyl diphosphate => all-trans-Octaprenyl diphosphate + Diphosphate  (cytosol)

5. dimethylallyl-diphosphate:leachianone-G 2-dimethylallyltransferase
   Dimethylallyl diphosphate + Leachianone G <=> Diphosphate + Sophoraflavanone G  (cytosol)
   Genes: K9M_RS0106570

6. S-prenyl-L-cysteine:oxygen oxidoreductase
   Water + O2 + Prenyl-L-cysteine => L-cysteine + Hydrogen peroxide + Prenal  (cytosol)
   Genes: msrA [WP_002264952.1]